CBE_2026 (Harry-Pollitt/cbe_draft_gem): Transport, Outer Membrane
Organism: an organism or community that the file does not name
26 reactions.
The model file names no subsystems; reactions are grouped by the subsystem or pathway that their identifiers have in BiGG, VMH, KEGG or MetaCyc, so a group may be only a fragment of its pathway.

reaction | equation | compartment | EC | gene rule | PMID
25DKGLCNtex: 2 5 diketo D gluconate transport via diffusion  extracellular to periplasm | 2,5-diketo-D-gluconate [extracellular space] <=> 2,5-diketo-D-gluconate [periplasm] | several | - | - | -
3MBtex: 3-methylbutanoic acid transport via diffusion (extracellular to periplasm) | 3-Methylbutanoic acid [extracellular space] <=> 3-Methylbutanoic acid [periplasm] | several | - | - | -
4HBZtex: 4-Hydroxybenzoate transport (extracellular) | 4-Hydroxybenzoate [extracellular space] <=> 4-Hydroxybenzoate [periplasm] | several | - | - | -
4HPRODCtex: Cis 4 hydroxy L proline transport  extracellular | Cis 4 Hydroxy D proline [extracellular space] <=> Cis 4 Hydroxy D proline [periplasm] | several | - | - | -
4HPROLTtex: Trans 4 hydroxy L proline transport  extracellular | Trans 4 Hydroxy L proline [extracellular space] <=> Trans 4 Hydroxy L proline [periplasm] | several | - | - | -
AI2tex: Ai2 transport, outer membrane | (2R,4S)-2-methyl-2,3,3,4-tetrahydroxytetrahydrofuran [extracellular space] <=> (2R,4S)-2-methyl-2,3,3,4-tetrahydroxytetrahydrofuran [periplasm] | several | - | - | -
BZtex: Benzoate transport via diffusion (extracellular to periplasm) | Benzoate [extracellular space] <=> Benzoate [periplasm] | several | - | - | -
CRO4tex: Cromate transport via diffusion (extracellular to periplasm) | Chromate [extracellular space] <=> Chromate [periplasm] | several | - | - | -
HDCEAtexi: Hexadecenoate transport via facilitated irreversible diffusion (extracellular to periplasm) | Hexadecenoate (n-C16:1) [extracellular space] => Hexadecenoate (n-C16:1) [periplasm] | several | - | - | -
LCYSTtex: L-cysteate transport via ABC system  (extracellular to periplasm) | L-Cysteate [extracellular space] <=> L-Cysteate [periplasm] | several | - | - | -
TTDCEAtexi: Tetradecenoate transport via facilitated irreversible diffusion (extracellular to periplasm) | Tetradecenoate (n-C14:1) [extracellular space] => Tetradecenoate (n-C14:1) [periplasm] | several | - | - | -
Boundary reactions, extracellular space, leaves the system: 2,5-diketo-D-gluconate; 3-Methylbutanoic acid; Cis 4 Hydroxy D proline; L-Cysteate; R Acetoin; Adenosine; Benzoate; Choline sulfate; Chromate; Deoxyadenosine; Inosine; Maltohexaose; Maltotetraose; (2R,4S)-2-methyl-2,3,3,4-tetrahydroxytetrahydrofuran; Phenylethyl alcohol.